Folate biosynthesis in Ehrlichia muris AS145
Subsystem of KBase model GCF_000508225.1, a genome-scale metabolic model of Ehrlichia muris AS145. It holds 11 reactions and 6 genes.
The model file names no subsystems; reactions are grouped by the subsystem or pathway that their identifiers have in BiGG, VMH, KEGG or MetaCyc, so a group may be only a fragment of its pathway.

reaction | equation | compartment | EC | gene rule | PMID
GTP 8,9-hydrolase | H2O + GTP => Formamidopyrimidine nucleoside triphosphate | cytosol | 3.5.4.16 | MR76_RS02010 | -
formamidopyrimidine nucleoside triphosphate amidohydrolase | H2O + Formamidopyrimidine nucleoside triphosphate <=> Formate + H+ + 2,5-Diaminopyrimidine nucleoside triphosphate | cytosol | 3.5.4.16 | MR76_RS02010 | -
2,5-Diaminopyrimidine nucleoside triphosphate mutase | 2,5-Diaminopyrimidine nucleoside triphosphate <=> 2,5-Diamino-6-(5'-triphosphoryl-3',4'-trihydroxy-2'-oxopentyl)- amino-4-oxopyrimidine | cytosol | 3.5.4.16 | MR76_RS02010 | -
2-Amino-4-hydroxy-6-(erythro-1,2,3-trihydroxypropyl) dihydropteridine triphosphate hydrolase | 2,5-Diamino-6-(5'-triphosphoryl-3',4'-trihydroxy-2'-oxopentyl)- amino-4-oxopyrimidine => H2O + 7,8-Dihydroneopterin 3'-triphosphate | cytosol | 3.5.4.16 | MR76_RS02010 | -
2-Amino-4-hydroxy-6-(erythro-1,2,3-trihydroxypropyl) dihydropteridine triphosphate phosphohydrolase (alkaline optimum) | 3 H2O + 7,8-Dihydroneopterin 3'-triphosphate => 3 Phosphate + 3 H+ + Dihydroneopterin | cytosol | 3.1.3.1 | - | -
2-amino-4-hydroxy-6-(D-erythro-1,2,3-trihydroxypropyl)-7,8-dihydropteridine glycolaldehyde-lyase | Dihydroneopterin <=> Glycolaldehyde + 6-hydroxymethyl dihydropterin | cytosol | 4.1.2.25 | MR76_RS02055 | -
ATP:2-amino-4-hydroxy-6-hydroxymethyl-7,8-dihydropteridine 6'-pyrophosphotransferase | ATP + 6-hydroxymethyl dihydropterin <=> AMP + H+ + 2-Amino-4-hydroxy-6-hydroxymethyl-7-8-dihydropteridinediphosphate | cytosol | 2.7.6.3 | MR76_RS03285 | -
2-amino-4-hydroxy-6-hydroxymethyl-7,8-dihydropteridine-diphosphate:4-aminobenzoate 2-amino-4-hydroxydihydropteridine-6-methenyltransferase | ABEE + 2-Amino-4-hydroxy-6-hydroxymethyl-7-8-dihydropteridinediphosphate => PPi + H+ + Dihydropteroate | cytosol | 2.5.1.15 | MR76_RS03160 and MR76_RS03165 | -
2-amino-4-hydroxy-6-hydroxymethyl-7,8-dihydropteridine:4-aminobenzoate 2-amino-4-hydroxydihydropteridine-6-methenyltransferase | ABEE + 6-hydroxymethyl dihydropterin <=> H2O + Dihydropteroate | cytosol | 2.5.1.15 | MR76_RS03160 and MR76_RS03165 | -
7,8-dihydropteroate:L-glutamate ligase (ADP-forming) | ATP + L-Glutamate + Dihydropteroate => ADP + Phosphate + H+ + Dihydrofolate | cytosol | 6.3.2.12, 6.3.2.17 | MR76_RS01765 | -
Tetrahydrofolate:L-glutamate gamma-ligase (ADP-forming) | ATP + L-Glutamate + Tetrahydrofolate => ADP + Phosphate + H+ + THF-L-glutamate | cytosol | 6.3.2.17 | MR76_RS01765 | -

Genes: MR76_RS03160, MR76_RS03165, MR76_RS02055, MR76_RS02010, MR76_RS03285, MR76_RS01765